Recon1 (opencobra/cobratoolbox): Alkaloid biosynthesis II
Organism: Homo sapiens
5 reactions and 5 genes.

1. N-Methylputrescine:oxygen oxidoreductase (deaminating) (NMPTRCOX), EC 1.4.3.21, 1.4.3.6
   dioxygen + N-Methylputrescine → hydrogen peroxide + ammonium + 1-methylpyrrolinium  (cytosol)
   Genes: (AOC1) or (AOC2) or (AOC3) or (AOC2)

2. Carboxylesterase (cocaine) (er) (COKECBESr), EC 3.1.1.84
   H2O + cocaine → ecgonine methyl ester + H+ + benzoate  (endoplasmic reticulum)
   Genes: CES2

3. Ecgonine methyl esterase (ER) (EGMESTr), EC 3.1.1.-
   ecgonine methyl ester + H2O → ecgonine + H+ + methanol  (endoplasmic reticulum)
   Genes: AADAC

4. Ecgonine isomerase (ER) (ECGISOr), EC 5.1.-.-
   ecgonine ⇌ pseudoecgonine  (endoplasmic reticulum)

5. Pseudoecgonine CoA transferase (ER) (PECGONCOATr)
   H+ + CoA + ATP(4-) + pseudoecgonine → diphosphate(3-) + AMP + Pseudoecgonyl-CoA  (endoplasmic reticulum)

Genes: AADAC, AOC1, AOC2, AOC3, CES2